Glutathione metabolism in Streptococcus agalactiae serotype Ia (strain GD201008-001)
Subsystem of Path2Models BMID000000142526, a genome-scale metabolic model of Streptococcus agalactiae serotype Ia (strain GD201008-001). It holds 4 reactions and 3 genes.
The model assigns no subsystems; reactions are grouped by the KEGG pathway of their KEGG reaction, so a group may be only a fragment of its pathway. Arrows are two-way because the pipeline did not curate directions.

1. R04951 (MNXR15854_i), EC 3.4.11.1, 3.4.11.2, 3.4.11.23, 3.4.13.-
   H2O + R-S-Cysteinylglycine <-> S-alkyl-L-cysteine + glycine  (intracellular)
   Genes: A964_0965

2. L-cysteinylglycine dipeptidase (MNXR718_i), EC 3.4.11.1, 3.4.11.2, 3.4.11.23, 3.4.13.-, 3.4.13.18, 3.4.13.3
   H2O + L-cysteinylglycine <-> glycine + L-cysteine zwitterion  (intracellular)
   Genes: A964_0965

3. L-glutamate:L-cysteine gamma-ligase (ADP-forming) (MNXR32879_i), EC 6.3.2.2
   H(+) + L-gamma-glutamyl-L-cysteinate(1-) + ADP + phosphate <-> ATP + L-cysteine zwitterion + L-glutamate  (intracellular)
   Genes: A964_1741

4. glutathione:NADP+ oxidoreductase (MNXR2826_i), EC 1.6.4.2, 1.8.1.7
   H(+) + glutathione disulfide(2-) + NADPH <-> NADP(+) + 2 glutathione  (intracellular)
   Genes: A964_1289